Organism: Bos taurus
Category: Metabolic
Propagated by homology from PW020483

Description:
A triglyceride (TG, triacylglycerol, TAG, or triacylglyceride) is an ester derived from glycerol and three fatty acids. Triglycerides are the main constituents of body fat in humans and other animals, as well as vegetable fat. They are also present in the blood to enable the bidirectional transference of adipose fat and blood glucose from the liver, and are a major component of human skin oils (Wikipedia). De novo biosynthesis of triglycerides is also known as the phosphatidic acid pathway, and it is mainly associated with the liver and adipose tissue. All membrane-localized enzymes are coloured dark green in the image. First, dihydroxyacetone phosphate (or glycerone phosphate) from glycolysis is used by the cytosolic enzyme glycerol-3-phosphate dehydrogenase [NAD(+)] to synthesize sn-glycerol 3-phosphate. Second, the mitochondrial outer membrane enzyme glycerol-3-phosphate acyltransferase esterifies an acyl-group to the sn-1 position of sn-glycerol 3-phosphate to form 1-acyl-sn-glycerol 3-phosphate (lysophosphatidic acid or LPA). The next three steps are localized to the endoplasmic reticulum membrane. The enzyme 1-acyl-sn-glycerol-3-phosphate acyltransferase converts LPA into phosphatidic acid (1,2-diacyl-sn-glycerol 3-phosphate) by esterifying an acyl-group to the sn-2 position of the glycerol backbone. Next, magnesium-dependent phosphatidate phosphatase catalyzes the conversion of phosphatidic acid into diacylglycerol. Last, the enzyme diacylglycerol O-acyltransferase synthesizes triacylglycerol from diacylglycerol and a fatty acyl-CoA.

Steps:
1. NADH + Dihydroxyacetone phosphate + Hydrogen Ion => NAD + Glycerol 3-phosphate; catalyst: Glycerol-3-phosphate dehydrogenase [NAD(+)], cytoplasmic (GPD1)
2. Docosanoyl-CoA + Glycerol 3-phosphate => Coenzyme A + LPA(22:0/0:0); catalyst: Dihydroxyacetone phosphate acyltransferase (GNPAT)
3. Transport: LPA(22:0/0:0) [Mitochondrial Outer Membrane] => LPA(22:0/0:0) [Endoplasmic Reticulum Membrane]
4. Docosanoyl-CoA + LPA(22:0/0:0) => Coenzyme A + PA(22:0/22:0); catalyst: 1-acyl-sn-glycerol-3-phosphate acyltransferase alpha (AGPAT1)
5. PA(22:0/22:0) + Water => DG(22:0/22:0/0:0) + Phosphate; catalyst: Lipin 1 (LPIN1)
6. Clupanodonoyl-CoA + DG(22:0/22:0/0:0) => Coenzyme A + TG(22:0/22:0/22:5(7Z,10Z,13Z,16Z,19Z)); catalyst: Diacylglycerol O-acyltransferase 1 (DGAT1)

Linked pathways:
Glycolysis via Dihydroxyacetone phosphate

Proteins:
Glycerol-3-phosphate dehydrogenase [NAD(+)], cytoplasmic (GPD1, Q5EA88); Dihydroxyacetone phosphate acyltransferase (GNPAT, A4IF87); Lipin 1 (LPIN1, E1BPE8); Diacylglycerol O-acyltransferase 1 (DGAT1, Q8MK44); 1-acyl-sn-glycerol-3-phosphate acyltransferase alpha (AGPAT1, Q95JH2)

Metabolites:
Clupanodonoyl-CoA; Coenzyme A; DG(22:0/22:0/0:0); Dihydroxyacetone phosphate; Docosanoyl-CoA; Glycerol 3-phosphate; Hydrogen Ion; LPA(22:0/0:0); NAD; NADH; PA(22:0/22:0); Phosphate; TG(22:0/22:0/22:5(7Z,10Z,13Z,16Z,19Z)); Water

References:
PMID 8944226

Pathway: De Novo Triacylglycerol Biosynthesis TG(22:0/22:0/22:5(7Z,10Z,13Z,16Z,19Z)) (SMP0076991, PW078007)